B_producta (DriesClose/Validation-PaRMMoSaHN): benzimidazolyl adenosylcobamide biosynthesis from adenosylcobinamide-GDP
Organism: an organism or community that the file does not name
6 reactions and 2 genes.

- Nicotinate ribonucleotide + Dimethylbenzimidazole <=> H+ + Niacin + alpha-Ribazole 5'-phosphate in the cytosol. Nicotinate-nucleotide:dimethylbenzimidazole phospho-D-ribosyltransferase (EC 2.4.2.21), encoded by OCPOBL_05660.
- H2O + alpha-Ribazole 5'-phosphate => Phosphate + alpha-Ribazole in the cytosol. alpha-ribazole 5-phosphate phosphatase (EC 3.1.3.73), no gene assigned.
- alpha-Ribazole + Adenosylcobinamide-GDP <=> H+ + GMP + Calomide in the cytosol. Adenosylcobalamin 5'-phosphate synthase (EC 2.7.8.26), encoded by OCPOBL_05670.
- Nicotinate ribonucleotide + 5-hydroxybenzimidazole => H+ + Niacin + N1-(5-Phospho-alpha-D-ribosyl)-5-hydroxybenzimidazole in the cytosol. Nicotinate-nucleotide 5-hydroxybenzimidazole phosphoribosyltransferase (EC 2.4.2.21), encoded by OCPOBL_05660.
- Adenosylcobinamide-GDP + N1-(5-Phospho-alpha-D-ribosyl)-5-hydroxybenzimidazole => H+ + GMP + Coalpha-[alpha-(5-hydroxybenzimidazolyl)]-Cobeta-adenosylcobamide 5'-phosphate in the cytosol. adenosylcobinamide-GDP ribazoletransferase (EC 2.7.8.26), encoded by OCPOBL_05670.
- H2O + Coalpha-[alpha-(5-hydroxybenzimidazolyl)]-Cobeta-adenosylcobamide 5'-phosphate => Phosphate + Coalpha-[alpha-(5-hydroxybenzimidazolyl)]-Cobeta-adenosylcobamide in the cytosol. adenosylcobalamin/?-ribazole phosphatase (EC 3.1.3.73), no gene assigned.

Genes: OCPOBL_05660, OCPOBL_05670